One subsystem of tarmodel_candida (hongzhonglu/AlphaGEM), a genome-scale metabolic model of an organism or community that the file does not name: 5 reactions and 8 genes.
The model file names no subsystems; reactions are grouped by the subsystem or pathway that their identifiers have in BiGG, VMH, KEGG or MetaCyc, so a group may be only a fragment of its pathway.

1. phosphoacetylglucosamine mutase, EC 5.4.2.3
   N-acetyl-D-glucosamine 6-phosphate ⇌ N-acetyl-alpha-D-glucosamine 1-phosphate  (cytosol)
   Genes: Q5AKW4
   Evidence: PMID 8174553

2. UDP-N-acetylglucosamine diphosphorylase, EC 2.7.7.23
   N-acetyl-alpha-D-glucosamine 1-phosphate + H+ + UTP ⇌ diphosphate + UDP-N-acetyl-alpha-D-glucosamine  (cytosol)
   Genes: A0A1D8PNG6
   Evidence: PMID 16408321

3. chitin synthase, EC 2.4.1.16
   UDP-N-acetyl-alpha-D-glucosamine → chitin + H+ + UDP  (cytosol)
   Genes: A0A1D8PFK5 or Q5A594 or A0A1D8PTV3
   Evidence: PMID 16408321

4. chitin deacetylase, EC 3.5.1.41
   H2O [cytosol] + chitin [cytosol] → chitosan [ce] + H+ [cytosol] + acetate [cytosol]
   Genes: A0A1D8PRN6 or A0A1D8PRN6
   Note: alternative MetaNetX ID MNXR96718 (PR #220)

5. NADH:ferricytochrome-b5 oxidoreductase, EC 1.6.2.2
   NADH + 2 Ferricytochrome b5 ⇌ H+ + NAD + 2 Ferrocytochrome b5  (erm)
   Genes: Q59P03 or A0A1D8PTX6
   Note: added after new annotation (PR #142)

Genes: A0A1D8PRN6, A0A1D8PFK5, Q5A594, A0A1D8PTV3, Q5AKW4, A0A1D8PNG6, Q59P03, A0A1D8PTX6

Subsystem: Amino sugar and nucleotide sugar metabolism